# Teichoic acid biosynthesis - Microbacterium sp. XT11
KEGG pathway mix00552
Organism: Microbacterium sp. XT11 (Prokaryotes > Bacteria > Actinomycetota > Microbacterium)
Projected from a reference pathway through KEGG orthologs, so not all of it need apply to this organism.
Only part of this genome's gene assignments is listed here.
Class: Metabolism > Glycan biosynthesis and metabolism

Reactions
  di-trans,poly-cis-Undecaprenyl diphosphate => di-trans,poly-cis-Undecaprenyl phosphate. di-trans,poly-cis-Undecaprenyl diphosphate + H2O <=> di-trans,poly-cis-Undecaprenyl phosphate + Orthophosphate (R05627, EC 3.6.1.27). Catalysed by undecaprenyl-diphosphatase: AB663_002479.
  CDP-glycerol + 4-O-[(2R)-1-Glycerophospho]-N-acetyl-beta-D-mannosaminyl-(1->4)-N-acetyl-alpha-D-glucosaminyl-diphospho-ditrans,octacis-undecaprenol => PolyGroP-WTA. n CDP-glycerol + 4-O-[(2R)-1-Glycerophospho]-N-acetyl-beta-D-mannosaminyl-(1->4)-N-acetyl-alpha-D-glucosaminyl-diphospho-ditrans,octacis-undecaprenol <=> n CMP + PolyGroP-WTA (R12861, EC 2.7.8.12). Catalysed by CDP-glycerol glycerophosphotransferase: AB663_001992.
